D-Glutamine and D-glutamate metabolism in an organism or community that the file does not name
Subsystem of Rhodobacter_fbamdl_KBase_model (kbaseapps/FBAFileUtil), a genome-scale metabolic model of an organism or community that the file does not name. It holds 3 reactions and 3 genes.
The model file names no subsystems; reactions are grouped by the subsystem or pathway that their identifiers have in BiGG, VMH, KEGG or MetaCyc, so a group may be only a fragment of its pathway.

1. L-Glutamate racemase (rxn00193_c0), EC 5.1.1.3
   L-Glutamate <=> D-Glutamate  (cytosol_0)
   Genes: RSP_2947

2. UDP-N-acetylmuramoyl-L-alanine:D-glutamate ligase(ADP-forming) (rxn02008_c0), EC 6.3.2.9
   UDP-N-acetylmuramoyl-L-alanine + D-Glutamate + ATP => H+ + Phosphate + UDP-N-acetylmuramoyl-L-alanyl-D-glutamate + ADP  (cytosol_0)
   Genes: RSP_2103

3. UDP-N-acetylmuramate:L-alanine ligase (ADP-forming) (rxn02286_c0), EC 6.3.2.8
   UDP-MurNAc + ATP + L-Alanine => UDP-N-acetylmuramoyl-L-alanine + H+ + Phosphate + ADP  (cytosol_0)
   Genes: RSP_2108